One subsystem of model_modified (SysBioChalmers/EnzymeConstrained_humanModels), a genome-scale metabolic model of Homo sapiens: 12 reactions and 5 genes.

- H+ + myristoyl-CoA + NADPH + O2 => (9E)-tetradecenoyl-CoA + 2 H2O + NADP+ in the cytosol. Stearoyl Coenzyme A 9-Desaturase (EC 1.14.19.1), encoded by SCD or SCD5.
- H+ + myristoyl-CoA + NADPH + O2 => (7Z)-tetradecenoyl-CoA + 2 H2O + NADP+ in the cytosol. Stearoyl Coenzyme A 9-Desaturase (EC 1.14.19.1), encoded by SCD or SCD5.
- H+ + myristoyl-CoA + NADPH + O2 => 5-tetradecenoyl-CoA + 2 H2O + NADP+ in the cytosol. Stearoyl Coenzyme A 9-Desaturase (EC 1.14.19.1), encoded by SCD or SCD5.
- H+ + NADPH + O2 + palmitoyl-CoA => 2 H2O + NADP+ + palmitoleoyl-CoA in the cytosol. HMR_2286 (EC 1.14.19.1), encoded by SCD or SCD5.
- H+ + NADPH + O2 + palmitoyl-CoA => 7-hexadecenoyl-CoA + 2 H2O + NADP+ in the cytosol. Stearoyl Coenzyme A 9-Desaturase (EC 1.14.19.1), encoded by SCD or SCD5.
- H+ + NADPH + O2 + stearoyl-CoA => (13Z)-octadecenoyl-CoA + 2 H2O + NADP+ in the cytosol. Stearoyl Coenzyme A 9-Desaturase (EC 1.14.19.1), encoded by SCD or SCD5.
- H+ + NADPH + O2 + stearoyl-CoA => cis-vaccenoyl-CoA + 2 H2O + NADP+ in the cytosol. Stearoyl Coenzyme A 9-Desaturase (EC 1.14.19.1), encoded by SCD or SCD5.
- H+ + NADPH + O2 + stearoyl-CoA => 2 H2O + NADP+ + oleoyl-CoA in the cytosol. HMR_2294 (EC 1.14.19.1), encoded by SCD or SCD5.
- H+ + NADPH + O2 + oleoyl-CoA => (6Z,9Z)-octadecadienoyl-CoA + 2 H2O + NADP+ in the cytosol. HMR 2359 (EC 1.14.19.-), encoded by FADS2 or FADS1 or FADS3.
- H+ + NADPH + O2 + stearoyl-CoA => (9E)-octadecenoyl-CoA + 2 H2O + NADP+ in the cytosol. Stearoyl Coenzyme A 9-Desaturase (EC 1.14.19.1), encoded by SCD or SCD5.
- H+ + NADPH + O2 + stearoyl-CoA => (7Z)-octadecenoyl-CoA + 2 H2O + NADP+ in the cytosol. Stearoyl Coenzyme A 9-Desaturase (EC 1.14.19.1), encoded by SCD or SCD5.
- (8Z,11Z)-eicosadienoyl-CoA + H+ + NADPH + O2 => (5Z,8Z,11Z)-eicosatrienoyl-CoA + 2 H2O + NADP+ in the cytosol. HMR 2365 (EC 1.14.19.-), encoded by FADS2 or FADS1 or FADS3.

Subsystem: Fatty acid desaturation (even-chain)